A KEGG organism pathway
Organism: Streptomyces cyanogenus (Prokaryotes > Bacteria > Actinomycetota > Streptomyces) (part 6 of 9)
Genes are placed on KEGG's reference pathway by orthology. The organism may not use every step.

Further reactions:
- UDP-glucose <=> UDP-glucuronate. UDP-glucose + H2O + 2 NAD+ <=> UDP-glucuronate + 2 NADH + 2 H+ (R00286, EC 1.1.1.22). Catalysed by UDPglucose 6-dehydrogenase: tuaD (S1361_01980), ywqF2 (S1361_16410).
- D-Xylulose <=> D-Xylulose 5-phosphate. ATP + D-Xylulose <=> ADP + D-Xylulose 5-phosphate (R01639, EC 2.7.1.17). Catalysed by xylulokinase: xylB1 (S1361_06020), xylB2 (S1361_13525).
- trans-Cinnamate <=> cis-3-(3-Carboxyethenyl)-3,5-cyclohexadiene-1,2-diol. trans-Cinnamate + Oxygen + NADH + H+ <=> cis-3-(3-Carboxyethenyl)-3,5-cyclohexadiene-1,2-diol + NAD+ (R06783, EC 1.14.12.19). Catalysed by 3-phenylpropionate/trans-cinnamate dioxygenase ferredoxin reductase component: thcD2 (S1361_11595), thcD3 (S1361_13550); 3-phenylpropionate/trans-cinnamate dioxygenase ferredoxin component: hcaC1 (S1361_07745), hcaC2 (S1361_10540).
- trans-3-Hydroxycinnamate <=> trans-2,3-Dihydroxycinnamate. trans-3-Hydroxycinnamate + Oxygen + NADH + H+ <=> trans-2,3-Dihydroxycinnamate + H2O + NAD+ (R06787, EC 1.14.13.127). Catalysed by 3-(3-hydroxy-phenyl)propionate hydroxylase: mhpA3 (S1361_31660).
- (Z)-But-2-ene-1,2,3-tricarboxylate <=> (2S,3R)-3-Hydroxybutane-1,2,3-tricarboxylate. (2S,3R)-3-Hydroxybutane-1,2,3-tricarboxylate <=> (Z)-But-2-ene-1,2,3-tricarboxylate + H2O (R04425, EC 4.2.1.99). Catalysed by aconitate hydratase A / 2-methylisocitrate dehydratase: acnA.
- Oxaloacetate <=> L-Aspartate. L-Aspartate + 2-Oxoglutarate <=> Oxaloacetate + L-Glutamate (R00355, EC 2.6.1.1). Catalysed by aspartate aminotransferase: S1361_23285, aspC2.
- Pyruvate <=> L-Alanine. L-Alanine + 2-Oxoglutarate <=> Pyruvate + L-Glutamate (R00258, EC 2.6.1.2). Catalysed by alanine-synthesizing transaminase: alaA1 (S1361_24800), alaA2 (S1361_31160).
- Methylmalonyl-CoA + Malonyl-CoA <=> Tylactone. 5 Methylmalonyl-CoA + 2 Malonyl-CoA + (2S)-Ethylmalonyl-CoA + 7 NADPH + 7 H+ <=> 8 CoA + Tylactone + 8 CO2 + 3 H2O + 7 NADP+ (R06448). Catalysed by tylactone synthase 3: eryA2 (S1361_05090).
- (6Z,9Z,12Z,15Z,18Z,21Z)-Tetracosahexaenoyl-CoA => (2E,6Z,9Z,12Z,15Z,18Z,21Z)-Tetracosaheptaenoyl-CoA. (6Z,9Z,12Z,15Z,18Z,21Z)-Tetracosahexaenoyl-CoA + Oxygen <=> (2E,6Z,9Z,12Z,15Z,18Z,21Z)-Tetracosaheptaenoyl-CoA + Hydrogen peroxide (R07934, EC 1.3.3.6). Catalysed by acyl-CoA oxidase: S1361_29265.
- (6Z,9Z,12Z,15Z,18Z)-Tetracosapentaenoyl-CoA => (2E,6Z,9Z,12Z,15Z,18Z)-Tetracosahexaenoyl-CoA. (6Z,9Z,12Z,15Z,18Z)-Tetracosapentaenoyl-CoA + Oxygen <=> (2E,6Z,9Z,12Z,15Z,18Z)-Tetracosahexaenoyl-CoA + Hydrogen peroxide (R07950, EC 1.3.3.6). Catalysed by acyl-CoA oxidase: S1361_29265.
- Anthraniloyl-CoA <=> 2-Methylquinolin-4-ol. Anthraniloyl-CoA + 2 Malonyl-CoA <=> 2-Methylquinolin-4-ol + 3 CO2 + 3 CoA (R12049, EC 2.3.1.-). Catalysed by acyl carrier protein: S1361_07230, acpP (S1361_13235).
- Validoxylamine A 7'-phosphate <=> Validoxylamine A. Validoxylamine A 7'-phosphate + H2O <=> Validoxylamine A + Orthophosphate (R11240, EC 3.1.3.101). Catalysed by validoxylamine A 7'-phosphate phosphatase: S1361_37275.
- Indoleglycerol phosphate <=> Indole. Indoleglycerol phosphate <=> Indole + D-Glyceraldehyde 3-phosphate (R02340, EC 4.2.1.20). Catalysed by tryptophan synthase alpha chain: trpA; tryptophan synthase beta chain: trpB2; tryptophan synthase beta chain: trpB1.
- Acetate <=> Acetyl-CoA. ATP + Acetate + CoA <=> AMP + Diphosphate + Acetyl-CoA (R00235, EC 6.2.1.1). Catalysed by acetyl-CoA synthetase: acsA2 (S1361_21680), acsA3 (S1361_30970).
- 2-Amino-3-carboxymuconate semialdehyde <=> 2-Aminomuconate semialdehyde. 2-Amino-3-carboxymuconate semialdehyde <=> 2-Aminomuconate semialdehyde + CO2 (R04323, EC 4.1.1.45). Catalysed by aminocarboxymuconate-semialdehyde decarboxylase: S1361_04285.
- 5,10-Methylenetetrahydrofolate <=> 5-Methyltetrahydrofolate. 5-Methyltetrahydrofolate + NAD+ <=> 5,10-Methylenetetrahydrofolate + NADH + H+ (R07168, EC 1.5.1.54). Catalysed by methylenetetrahydrofolate reductase (NADH): metF (S1361_11580), S1361_32190.
- 2-Oxo-3-hydroxy-4-phosphobutanoate <=> O-Phospho-4-hydroxy-L-threonine. O-Phospho-4-hydroxy-L-threonine + 2-Oxoglutarate <=> 2-Oxo-3-hydroxy-4-phosphobutanoate + L-Glutamate (R05085, EC 2.6.1.52). Catalysed by phosphoserine aminotransferase: serC.
- Pyridoxine phosphate <=> Pyridoxal phosphate. Pyridoxine phosphate + Oxygen <=> Hydrogen peroxide + Pyridoxal phosphate (R00278, EC 1.4.3.5). Catalysed by pyridoxamine 5'-phosphate oxidase: pdxH1 (S1361_17660), pdxH2 (S1361_17825).
- L-4-Hydroxyphenylglycine + L-Arginine + L-Serine <=> Nocardicin G. 5 ATP + 3 L-4-Hydroxyphenylglycine + L-Arginine + L-Serine + H2O <=> 5 AMP + 5 Diphosphate + Nocardicin G + L-4-Hydroxyphenylglycyl-L-arginine (R10880). Catalysed by MbtH protein: S1361_05235, S1361_29295, S1361_35410.
- D-Galactonate <=> 2-Dehydro-3-deoxy-D-galactonate. D-Galactonate <=> 2-Dehydro-3-deoxy-D-galactonate + H2O (R03033, EC 4.2.1.6). Catalysed by galactonate dehydratase: dgoD (S1361_13310).
- O-Phospho-L-serine <=> N-[(2S)-2-Amino-2-carboxyethyl]-L-glutamate. O-Phospho-L-serine + L-Glutamate <=> N-[(2S)-2-Amino-2-carboxyethyl]-L-glutamate + Orthophosphate (R11705, EC 2.5.1.140). Catalysed by N-(2-amino-2-carboxyethyl)-L-glutamate synthase: sbnA2 (S1361_29505), sbnA3 (S1361_29760).
- Thiamin monophosphate <=> Thiamine. Thiamin monophosphate + H2O <=> Thiamine + Orthophosphate (R02135, EC 3.1.3.100). Catalysed by ribosome biogenesis GTPase / thiamine phosphate phosphatase: rsgA1 (S1361_25830), rsgA2 (S1361_30810).
- 2-trans,6-trans-Farnesal <=> Farnesoic acid. 2-trans,6-trans-Farnesal + NAD+ + H2O <=> Farnesoic acid + NADH + H+ (R08146, EC 1.2.1.3). Catalysed by aldehyde dehydrogenase (NAD+): ald1, alkH, S1361_09435, geoB1, yfmT, aldA.
- (S)-Malate <=> Glyoxylate. (S)-Malate + CoA <=> Acetyl-CoA + H2O + Glyoxylate (R00472, EC 2.3.3.9). Catalysed by malate synthase: aceB (S1361_31205).
- L-Threonine <=> 2-Oxobutanoate. L-Threonine <=> 2-Oxobutanoate + Ammonia (R00996, EC 4.3.1.19). Catalysed by threonine dehydratase: psdht, tdcB2.
- (Gal)1 (GlcNAc)2 (S)1 <=> (Gal)1 (GlcNAc)1 (S)1. G13074 + H2O <=> G01391 + N-Acetyl-D-glucosamine (R07809, EC 3.2.1.52). Catalysed by hexosaminidase: S1361_15245, exo_I (S1361_15915), S1361_24255.
- (Gal)1 (GlcNAc)2 (S)2 <=> (Gal)1 (GlcNAc)1 (S)1. G13073 + H2O <=> G01391 + N-Acetyl-D-glucosamine 6-sulfate (R07810, EC 3.2.1.52). Catalysed by hexosaminidase: S1361_15245, exo_I, S1361_24255.
- N-Acetyl-D-mannosamine 6-phosphate <=> N-Acetylneuraminate 9-phosphate. N-Acetylneuraminate 9-phosphate + Orthophosphate <=> N-Acetyl-D-mannosamine 6-phosphate + Phosphoenolpyruvate + H2O (R04435, EC 2.5.1.56). Catalysed by N-acetylneuraminate synthase: legI (S1361_24370).
- Very-long-chain acyl-CoA <=> Very-long-chain alpha-carboxyacyl-CoA. ATP + Very-long-chain acyl-CoA + HCO3- <=> ADP + Orthophosphate + Very-long-chain alpha-carboxyacyl-CoA (R13256, EC 6.4.1.-). Catalysed by acetyl-CoA/propionyl-CoA/long-chain acyl-CoA carboxylase, biotin carboxylase, biotin carboxyl carrier protein: accC; propionyl-CoA/long-chain acyl-CoA carboxylase carboxyl transferase subunit: accD1; acyl-CoA carboxylase epsilon subunit: S1361_24585.
- (2R)-3-Sulfolactate <=> 3-Sulfopyruvate. (2R)-3-Sulfolactate + NAD+ <=> 3-Sulfopyruvate + NADH + H+ (R07136, EC 1.1.1.37). Catalysed by malate dehydrogenase: mdh.
- Propanoyl-CoA <=> Propenoyl-CoA. Propanoyl-CoA + Oxygen <=> Propenoyl-CoA + Hydrogen peroxide (R12356, EC 1.3.3.6). Catalysed by acyl-CoA oxidase: S1361_29265.
- 3-Oxopropanoate <=> Acetyl-CoA. 3-Oxopropanoate + CoA + NAD+ <=> Acetyl-CoA + CO2 + NADH + H+ (R00705, EC 1.2.1.18, 1.2.1.27). Catalysed by malonate-semialdehyde dehydrogenase (acetylating) / methylmalonate-semialdehyde dehydrogenase: mmsA (S1361_14975).
- 3-Oxopropanoate <=> Acetyl-CoA. 3-Oxopropanoate + CoA + NADP+ <=> Acetyl-CoA + CO2 + NADPH + H+ (R00706, EC 1.2.1.18). Catalysed by malonate-semialdehyde dehydrogenase (acetylating) / methylmalonate-semialdehyde dehydrogenase: mmsA.
- LysW-L-glutamate <=> LysW-L-glutamyl 5-phosphate. LysW-L-glutamate + ATP <=> LysW-L-glutamyl 5-phosphate + ADP (R10930, EC 2.7.2.19). Catalysed by [amino group carrier protein]-L-2-aminoadipate/L-glutamate 6-kinase: argB2.
- LysW-L-glutamyl 5-phosphate <=> LysW-L-glutamate 5-semialdehyde. LysW-L-glutamyl 5-phosphate + NADPH + H+ <=> LysW-L-glutamate 5-semialdehyde + NADP+ + Orthophosphate (R10931, EC 1.2.1.106). Catalysed by [amino group carrier protein]-6-phospho-L-2-aminoadipate/5-phospho-L-glutamate reductase: argC2.
- 5-Carboxymethyl-2-hydroxymuconate <=> 5-Carboxy-2-oxohept-3-enedioate (R04379, EC 5.3.3.10). Catalysed by 5-carboxymethyl-2-hydroxymuconate isomerase: S1361_12220.
- Cyclohexane-1-carboxylate <=> Cyclohexane-1-carbonyl-CoA. Cyclohexane-1-carboxylate + CoA + ATP <=> Cyclohexane-1-carbonyl-CoA + AMP + Diphosphate (R05620, EC 6.2.1.-). Catalysed by cyclohexanecarboxylate-CoA ligase: dhbE (S1361_31475).
- Acetoacetate <=> (R)-3-Hydroxybutanoate. (R)-3-Hydroxybutanoate + NAD+ <=> Acetoacetate + NADH + H+ (R01361, EC 1.1.1.30). Catalysed by 3-hydroxybutyrate dehydrogenase: bdhA1 (S1361_05270).
- dTDP-3-methyl-4-oxo-2,6-dideoxy-D-glucose <=> dTDP-3-methyl-4-oxo-2,6-dideoxy-L-allose (R08934, EC 5.1.3.-). Catalysed by NDP-hexose 5-epimerase: novW (S1361_29965).
- 3-Aminopropanal <=> beta-Alanine. 3-Aminopropanal + NAD+ + H2O <=> beta-Alanine + NADH + H+ (R00904, EC 1.2.1.3). Catalysed by aldehyde dehydrogenase (NAD+): ald1, alkH, S1361_09435, geoB1, yfmT, aldA.
- 8-Amino-7-(carboxyamino)nonanoate <=> Dethiobiotin. 8-Amino-7-(carboxyamino)nonanoate + ATP <=> Dethiobiotin + ADP + Orthophosphate (R12934, EC 6.3.3.3). Catalysed by dethiobiotin synthetase: bioD.
- D-Glucose 1-phosphate <=> CDP-glucose. CTP + D-Glucose 1-phosphate <=> Diphosphate + CDP-glucose (R00956, EC 2.7.7.33). Catalysed by glucose-1-phosphate cytidylyltransferase: rfbF1 (S1361_04685).
- UDP-N-acetyl-alpha-D-glucosamine <=> UDP-N-acetyl-2-amino-2-deoxy-D-glucuronate. UDP-N-acetyl-alpha-D-glucosamine + 2 NAD+ + H2O <=> UDP-N-acetyl-2-amino-2-deoxy-D-glucuronate + 2 NADH + 2 H+ (R00421, EC 1.1.1.136). Catalysed by UDP-N-acetyl-D-glucosamine dehydrogenase: wbpA (S1361_23810).
- Decaprenol phosphate + UDP-N-acetyl-D-glucosamine <=> GlcNAc-pyrophosphoryldecaprenol. UDP-N-acetyl-D-glucosamine + Decaprenol phosphate <=> UMP + GlcNAc-pyrophosphoryldecaprenol (R12075, EC 2.7.8.35). Catalysed by UDP-GlcNAc:undecaprenyl-phosphate/decaprenyl-phosphate GlcNAc-1-phosphate transferase: tagO (S1361_21220), wecA (S1361_26485).
- 1D-myo-Inositol 3-phosphate <=> myo-Inositol. 1D-myo-Inositol 3-phosphate + H2O <=> myo-Inositol + Orthophosphate (R01187, EC 3.1.3.25). Catalysed by myo-inositol-1(or 4)-monophosphatase: suhB1 (S1361_29055), suhB3 (S1361_35995), suhB4 (S1361_37560).
- L-Tyrosine <=> 3,4-Dihydroxy-L-phenylalanine. L-Tyrosine + Oxygen <=> 3,4-Dihydroxy-L-phenylalanine + H2O (R00731, EC 1.14.18.1). Catalysed by tyrosinase: melC1 (S1361_03250), melC2 (S1361_14845).
- 2-Oxo-2,3-dihydrofuran-5-acetate <=> 3-Oxoadipate. 2-Oxo-2,3-dihydrofuran-5-acetate + H2O <=> 3-Oxoadipate (R02991, EC 3.1.1.24). Catalysed by 3-oxoadipate enol-lactonase: catD1 (S1361_03465); 3-oxoadipate enol-lactonase / 4-carboxymuconolactone decarboxylase: catD3 (S1361_31990).
- 1-Acyl-sn-glycerol 3-phosphate <=> Phosphatidate. Phosphatidate + CoA <=> 1-Acyl-sn-glycerol 3-phosphate + Acyl-CoA (R02241, EC 2.3.1.51). Catalysed by 1-acyl-sn-glycerol-3-phosphate acyltransferase: plsC2 (S1361_06820), plsC3 (S1361_08605), plsC4 (S1361_09705), plsC5 (S1361_11675).
- 1,2-Diacyl-sn-glycerol <=> Triacylglycerol. Triacylglycerol + CoA <=> 1,2-Diacyl-sn-glycerol + Acyl-CoA (R02251, EC 2.3.1.20). Catalysed by wax synthase / diacylglycerol O-acyltransferase: tgs1 (S1361_34460).
- 2-Hydroxy-5-methyl-1-naphthoate <=> 2,7-Dihydroxy-5-methyl-1-naphthoate. 2-Hydroxy-5-methyl-1-naphthoate + 2 Reduced ferredoxin + 2 H+ + Oxygen <=> 2,7-Dihydroxy-5-methyl-1-naphthoate + 2 Oxidized ferredoxin + H2O (R10796, EC 1.14.15.31). Catalysed by 2-hydroxy-5-methyl-1-naphthoate 7-hydroxylase: eryF1 (S1361_02770).
- (S)-beta-Tyrosyl-[pcp] <=> (S)-3-Chloro-beta-tyrosyl-[pcp]. (S)-beta-Tyrosyl-[pcp] + FADH2 + Cl- + Oxygen + H+ <=> (S)-3-Chloro-beta-tyrosyl-[pcp] + FAD + 2 H2O (R11368, EC 1.14.19.-). Catalysed by FAD-dependent halogenase: lodB2_1 (S1361_05250).
- cis-4-Hydroxy-D-proline <=> 1-Pyrroline-4-hydroxy-2-carboxylate. cis-4-Hydroxy-D-proline + Acceptor <=> 1-Pyrroline-4-hydroxy-2-carboxylate + Reduced acceptor (R11428, EC 1.5.99.-). Catalysed by D-hydroxyproline dehydrogenase subunit beta: hcnC2 (S1361_33750); D-hydroxyproline dehydrogenase subunit alpha: hcnB (S1361_33740).
- 1-Pyrroline-4-hydroxy-2-carboxylate <=> 2,5-Dioxopentanoate. 1-Pyrroline-4-hydroxy-2-carboxylate + H2O <=> 2,5-Dioxopentanoate + Ammonia (R02280, EC 3.5.4.22). Catalysed by 1-pyrroline-4-hydroxy-2-carboxylate deaminase: dapA5 (S1361_33735).
- 2,5-Dioxopentanoate <=> 2-Oxoglutarate. 2,5-Dioxopentanoate + NADP+ + H2O <=> 2-Oxoglutarate + NADPH + H+ (R00264, EC 1.2.1.3). Catalysed by aldehyde dehydrogenase (NAD+): ald1, alkH, S1361_09435, geoB1, yfmT, aldA.
- delta-Carotene <=> alpha-Carotene (R06962, EC 5.5.1.19). Catalysed by lycopene beta-cyclase: S1361_29475.
- 1,6-Anhydro-N-acetyl-beta-muramate <=> N-Acetylmuramic acid 6-phosphate. ATP + 1,6-Anhydro-N-acetyl-beta-muramate + H2O <=> ADP + N-Acetylmuramic acid 6-phosphate (R12755, EC 2.7.1.170). Catalysed by anhydro-N-acetylmuramic acid kinase: anmK (S1361_36740).
- dTDP-4-oxo-6-deoxy-D-glucose <=> dTDP-4-amino-4,6-dideoxy-D-galactose. dTDP-4-amino-4,6-dideoxy-D-galactose + 2-Oxoglutarate <=> dTDP-4-oxo-6-deoxy-D-glucose + L-Glutamate (R04438, EC 2.6.1.59). Catalysed by dTDP-4-amino-4,6-dideoxygalactose transaminase: rffA (S1361_05010).
- Prephenate <=> 3-(4-Hydroxyphenyl)pyruvate. Prephenate + NAD+ <=> 3-(4-Hydroxyphenyl)pyruvate + CO2 + NADH + H+ (R01728, EC 1.3.1.12). Catalysed by prephenate dehydrogenase: S1361_09715.
- (R)-2-Aza-beta-tyrosyl-[pcp] <=> (R)-2-Aza-3-chloro-beta-tyrosyl-[pcp]. (R)-2-Aza-beta-tyrosyl-[pcp] + FADH2 + Cl- + Oxygen + H+ <=> (R)-2-Aza-3-chloro-beta-tyrosyl-[pcp] + FAD + 2 H2O (R11393, EC 1.14.19.-). Catalysed by FAD-dependent halogenase: lodB2_1.
- L-Arogenate <=> L-Phenylalanine. L-Arogenate <=> L-Phenylalanine + H2O + CO2 (R00691, EC 4.2.1.51). Catalysed by prephenate dehydratase: pheA.
- N-Acetyl-D-mannosamine <=> N-Acetylneuraminate. N-Acetylneuraminate + Orthophosphate <=> N-Acetyl-D-mannosamine + Phosphoenolpyruvate + H2O (R01804, EC 2.5.1.56). Catalysed by N-acetylneuraminate synthase: legI.
- L-Glutamate 5-semialdehyde <=> L-Glutamate. L-Glutamate 5-semialdehyde + NADP+ + H2O <=> L-Glutamate + NADPH + H+ (R13148, EC 1.2.1.88). Catalysed by 1-pyrroline-5-carboxylate dehydrogenase: rocA1 (S1361_27370).
- O-Acetyl-L-serine + Hydrogen sulfide <=> L-Cysteine. O-Acetyl-L-serine + Hydrogen sulfide <=> L-Cysteine + Acetate (R00897, EC 2.5.1.47). Catalysed by cysteine synthase: sbnA1 (S1361_05380).
- L-Ornithine <=> Putrescine. L-Ornithine <=> Putrescine + CO2 (R00670, EC 4.1.1.17). Catalysed by ornithine decarboxylase: ldc (S1361_29745).
- Hexadecanoic acid <=> Palmitoyl-CoA. ATP + Hexadecanoic acid + CoA <=> AMP + Palmitoyl-CoA + Diphosphate (R01280, EC 6.2.1.3). Catalysed by long-chain-fatty-acid---CoA ligase: lcfB1 (S1361_01350), S1361_02975, S1361_03595, lcfB3 (S1361_04795), lcfB4 (S1361_09345), S1361_11730, S1361_14005, S1361_22825, S1361_32600, lcfB9 (S1361_33510).
- Ubiquinone + NADH + H+ => Ubiquinol + NAD+. Ubiquinone + NADH + H+ + 4 H+ <=> Ubiquinol + NAD+ + 4 H+ (R11945, EC 7.1.1.2). Catalysed by NADH-quinone oxidoreductase subunit A: ndhC1 (S1361_22915), ndhC2 (S1361_23130); NADH-quinone oxidoreductase subunit B: nqo3 (S1361_22920), nuoB (S1361_23135); NADH-quinone oxidoreductase subunit C: nuoC1 (S1361_22925), nqo9 (S1361_23140); NADH-quinone oxidoreductase subunit D: nqo2 (S1361_22080), nqo4 (S1361_22930); NADH-quinone oxidoreductase subunit E: nuoE (S1361_22935); NADH-quinone oxidoreductase subunit F: nqo5 (S1361_22940); NADH-quinone oxidoreductase subunit G: nqo6 (S1361_22945); NADH-quinone oxidoreductase subunit H: nqo7 (S1361_22950), nuoH (S1361_23145); NADH-quinone oxidoreductase subunit I: nqo8 (S1361_22955), nuoI (S1361_23150); NADH-quinone oxidoreductase subunit J: nuoJ1 (S1361_22960), nuoJ2 (S1361_23155); NADH-quinone oxidoreductase subunit K: S1361_22965, nuoK (S1361_23160); NADH-quinone oxidoreductase subunit L: nuoL1 (S1361_22970), nuoL2 (S1361_23165); NADH-quinone oxidoreductase subunit M: nuoM (S1361_22975), ndhD1 (S1361_23170); NADH-quinone oxidoreductase subunit N: nuoN1 (S1361_22980), nuoN2 (S1361_23175).
- D-Ribose 5-phosphate <=> 5-Phospho-alpha-D-ribose 1-diphosphate. ATP + D-Ribose 5-phosphate <=> AMP + 5-Phospho-alpha-D-ribose 1-diphosphate (R01049, EC 2.7.6.1). Catalysed by ribose-phosphate pyrophosphokinase: prs (S1361_16805).
- D-Ribose 5-phosphate + D-Glyceraldehyde 3-phosphate + L-Glutamine <=> Pyridoxal phosphate. D-Ribose 5-phosphate + D-Glyceraldehyde 3-phosphate + L-Glutamine <=> Pyridoxal phosphate + L-Glutamate + 3 H2O + Orthophosphate (R10089, EC 4.3.3.6). Catalysed by pyridoxal 5'-phosphate synthase pdxS subunit: pdxS (S1361_08360); pyridoxal 5'-phosphate synthase pdxT subunit: pdxT (S1361_08355).
- 2-Oxoadipate <=> Glutaryl-CoA. 2-Oxoadipate + CoA + NAD+ <=> Glutaryl-CoA + CO2 + NADH + H+ (R01933, EC 1.2.1.-). Catalysed by dihydrolipoyl dehydrogenase: pdhD, lpd.
- Malonyl-[acyl-carrier protein] + Hexadecanoyl-[acp] <=> 3-Oxostearoyl-[acp]. Hexadecanoyl-[acp] + Malonyl-[acyl-carrier protein] <=> 3-Oxostearoyl-[acp] + Acyl-carrier protein + CO2 (R07762, EC 2.3.1.179). Catalysed by 3-oxoacyl-[acyl-carrier-protein] synthase II: fabF1.
- 3-Oxostearoyl-[acp] <=> (3R)-3-Hydroxyoctadecanoyl-[acyl-carrier protein]. 3-Oxostearoyl-[acp] + NADPH + H+ <=> (3R)-3-Hydroxyoctadecanoyl-[acyl-carrier protein] + NADP+ (R07763, EC 1.1.1.100). Catalysed by 3-oxoacyl-[acyl-carrier protein] reductase: bdcA1, novJ, fabG5, gdhI, fabG9, bdcA2, fabG11, fabG14.
- Retinol <=> Retinal. Retinol + NAD+ <=> Retinal + NADH + H+ (R02124, EC 1.1.1.1). Catalysed by S-(hydroxymethyl)glutathione dehydrogenase / alcohol dehydrogenase: S1361_09430, S1361_12735; alcohol dehydrogenase, propanol-preferring: S1361_15005, S1361_31895.
- CoA <=> Acyl-carrier protein. CoA + Apo-[acyl-carrier protein] <=> Adenosine 3',5'-bisphosphate + Acyl-carrier protein (R01625, EC 2.7.8.7, 2.7.8.-). Catalysed by holo-[acyl-carrier protein] synthase: acpS (S1361_23650); enterobactin synthetase component D / holo-[acyl-carrier protein] synthase: npt (S1361_32960); 4'-phosphopantetheinyl transferase: S1361_31155.
- Acyl-carrier protein <=> Pantetheine 4'-phosphate. Acyl-carrier protein + H2O <=> Pantetheine 4'-phosphate + Apo-[acyl-carrier protein] (R01623, EC 3.1.4.14). Catalysed by [acyl-carrier-protein] phosphodiesterase: S1361_32955.
- Hexadecanoyl-[acp] <=> Hexadecenoyl-[acyl-carrier protein]. Hexadecanoyl-[acp] + 2 Reduced ferredoxin + Oxygen + 2 H+ <=> Hexadecenoyl-[acyl-carrier protein] + 2 Oxidized ferredoxin + 2 H2O (R08161, EC 1.14.19.2). Catalysed by acyl-[acyl-carrier protein] desaturase: desA2 (S1361_33095).
- Acetoacetyl-CoA <=> Acetoacetate. ATP + Acetoacetate + CoA <=> AMP + Diphosphate + Acetoacetyl-CoA (R01357, EC 6.2.1.16). Catalysed by acetoacetyl-CoA synthetase: acsA1 (S1361_07670), acsA4 (S1361_31655).
- Acetoacetyl-CoA <=> (S)-3-Hydroxybutanoyl-CoA. (S)-3-Hydroxybutanoyl-CoA + NADP+ <=> Acetoacetyl-CoA + NADPH + H+ (R01976, EC 1.1.1.157). Catalysed by 3-hydroxybutyryl-CoA dehydrogenase: fadB1, fadB2, paaH, mmgB1, mmgB2.
- (S)-3-Hydroxybutanoyl-CoA <=> (R)-3-Hydroxybutanoyl-CoA (R03276, EC 5.1.2.3). Catalysed by 3-hydroxyacyl-CoA dehydrogenase / enoyl-CoA hydratase / 3-hydroxybutyryl-CoA epimerase: fadJ2.
- Butanoyl-CoA <=> Crotonoyl-CoA. Butanoyl-CoA + NADP+ <=> Crotonoyl-CoA + NADPH + H+ (R09738, EC 1.3.1.86). Catalysed by crotonyl-CoA reductase: ccrA2 (S1361_04920), ccr2 (S1361_32255).
- 3-Oxopropanoate <=> beta-Alanine. beta-Alanine + 2-Oxoglutarate <=> 3-Oxopropanoate + L-Glutamate (R00908, EC 2.6.1.19, 2.6.1.55). Catalysed by 4-aminobutyrate aminotransferase: davT; 4-aminobutyrate aminotransferase / (S)-3-amino-2-methylpropionate transaminase / 5-aminovalerate transaminase: gabT; taurine---2-oxoglutarate transaminase: tpa1 (S1361_21440).
- Propanoyl-CoA <=> Propanoyl phosphate. Propanoyl-CoA + Orthophosphate <=> Propanoyl phosphate + CoA (R00921, EC 2.3.1.8). Catalysed by phosphate acetyltransferase: pta.
- Methylmalonate <=> (R)-Methylmalonyl-CoA. Methylmalonate + CoA + ATP <=> (R)-Methylmalonyl-CoA + AMP + Diphosphate (R03383, EC 6.2.1.-). Catalysed by malonyl-CoA/methylmalonyl-CoA synthetase: lcfB5 (S1361_13420).
- Propanoyl-CoA <=> 2-Methylacetoacetyl-CoA. Propanoyl-CoA + Acetyl-CoA <=> CoA + 2-Methylacetoacetyl-CoA (R00927, EC 2.3.1.16). Catalysed by acetyl-CoA acyltransferase: fadA1, pcaF1, fadA3, fadA2, paaJ.
- Propanoyl-CoA <=> Enzyme N6-(S-propyldihydrolipoyl)lysine. Propanoyl-CoA + Enzyme N6-(dihydrolipoyl)lysine <=> CoA + Enzyme N6-(S-propyldihydrolipoyl)lysine (R10998, EC 2.3.1.168). Catalysed by 2-oxoisovalerate dehydrogenase E2 component (dihydrolipoyl transacylase): bkdB2, pdhC2.
- Fumarate <=> L-Aspartate. L-Aspartate <=> Fumarate + Ammonia (R00490, EC 4.3.1.1). Catalysed by aspartate ammonia-lyase: aspA (S1361_03995).
- L-Glutamate <=> L-Glutamine. L-Glutamine + H2O <=> L-Glutamate + Ammonia (R00256, EC 3.5.1.2, 6.3.5.5). Catalysed by glutaminase: glsA (S1361_03990); carbamoyl-phosphate synthase large subunit: carB; carbamoyl-phosphate synthase small subunit: carA1; phosphoribosylformylglycinamidine synthase subunit PurQ / glutaminase: purQ.
- L-Glutamate <=> D-Glutamate (R00260, EC 5.1.1.3). Catalysed by glutamate racemase: murI (S1361_05295).
- 2-Oxoglutarate <=> L-Glutamate. 2 L-Glutamate + NADP+ <=> L-Glutamine + 2-Oxoglutarate + NADPH + H+ (R00114, EC 1.4.1.13). Catalysed by glutamate synthase (NADPH) large chain: gltB3; glutamate synthase (NADPH) small chain: gltB1, gltB2.
- L-Glutamate <=> (S)-1-Pyrroline-5-carboxylate. (S)-1-Pyrroline-5-carboxylate + NAD+ + 2 H2O <=> L-Glutamate + NADH + H+ (R00707, EC 1.2.1.88). Catalysed by 1-pyrroline-5-carboxylate dehydrogenase: rocA1.
- 2-Oxoglutarate <=> L-Glutamate. L-Glutamate + NAD+ + H2O <=> 2-Oxoglutarate + Ammonia + NADH + H+ (R00243, EC 1.4.1.2, 1.4.1.3). Catalysed by glutamate dehydrogenase (NAD(P)+): rocG; glutamate dehydrogenase: gdhB1 (S1361_16140).
- Glycine + 2-Oxoglutarate <=> Glyoxylate + L-Glutamate. Glycine + H2O + Oxygen <=> Glyoxylate + Ammonia + Hydrogen peroxide (R00366, EC 1.4.3.3). Catalysed by D-amino-acid oxidase: S1361_33185.
- Glyoxylate <=> 2-Hydroxy-3-oxopropanoate. 2 Glyoxylate <=> 2-Hydroxy-3-oxopropanoate + CO2 (R00013, EC 4.1.1.47). Catalysed by tartronate-semialdehyde synthase: gcl (S1361_30990).
- (4R)-4-Hydroxy-2-oxoglutarate <=> L-erythro-4-Hydroxyglutamate. L-erythro-4-Hydroxyglutamate + 2-Oxoglutarate <=> (4R)-4-Hydroxy-2-oxoglutarate + L-Glutamate (R05052, EC 2.6.1.1). Catalysed by aspartate aminotransferase: S1361_23285, aspC2.
- L-erythro-4-Hydroxyglutamate <=> L-1-Pyrroline-3-hydroxy-5-carboxylate. L-1-Pyrroline-3-hydroxy-5-carboxylate + NAD+ + 2 H2O <=> L-erythro-4-Hydroxyglutamate + NADH + H+ (R04444, EC 1.2.1.88). Catalysed by 1-pyrroline-5-carboxylate dehydrogenase: rocA1.
- L-erythro-4-Hydroxyglutamate <=> L-1-Pyrroline-3-hydroxy-5-carboxylate. L-1-Pyrroline-3-hydroxy-5-carboxylate + NADP+ + 2 H2O <=> L-erythro-4-Hydroxyglutamate + NADPH + H+ (R04445, EC 1.2.1.88). Catalysed by 1-pyrroline-5-carboxylate dehydrogenase: rocA1.
- L-erythro-4-Hydroxyglutamate <=> L-4-Hydroxyglutamate semialdehyde. L-erythro-4-Hydroxyglutamate + NADH + H+ <=> L-4-Hydroxyglutamate semialdehyde + NAD+ + H2O (R05051, EC 1.2.1.88). Catalysed by 1-pyrroline-5-carboxylate dehydrogenase: rocA1.
- Glyoxylate <=> Glycolate. Glycolate + Acceptor <=> Glyoxylate + Reduced acceptor (R00476, EC 1.1.99.14). Catalysed by glycolate dehydrogenase FAD-linked subunit: S1361_01385, S1361_15800.
- Hydroxypyruvate <=> 2-Hydroxy-3-oxopropanoate (R01394, EC 5.3.1.22). Catalysed by hydroxypyruvate isomerase: hyi (S1361_31015).
- Glycine <=> L-2-Amino-3-oxobutanoic acid. Acetyl-CoA + Glycine <=> CoA + L-2-Amino-3-oxobutanoic acid (R00371, EC 2.3.1.29). Catalysed by glycine C-acetyltransferase: kbl (S1361_33410).
- Glycine <=> L-Threonine. L-Threonine <=> Glycine + Acetaldehyde (R00751, EC 4.1.2.48). Catalysed by threonine aldolase: ltaE1 (S1361_05630).
- L-Threonine <=> L-2-Amino-3-oxobutanoic acid. L-Threonine + NAD+ <=> L-2-Amino-3-oxobutanoic acid + NADH + H+ (R01465, EC 1.1.1.103). Catalysed by threonine 3-dehydrogenase: tdh (S1361_33405).
- Ammonia <=> Carbamoyl phosphate. ATP + Ammonia + HCO3- <=> ADP + Carbamoyl phosphate + H2O (R00150, EC 2.7.2.2). Catalysed by carbamate kinase: arcC1 (S1361_31875).
- (S)-Lactate <=> Acetate. (S)-Lactate + Oxygen <=> Acetate + CO2 + H2O (R00319, EC 1.13.12.4). Catalysed by lactate 2-monooxygenase: S1361_35290.
- Acetate <=> Acetyl-CoA. ATP + Acetate + CoA <=> ADP + Acetyl-CoA + Orthophosphate (R00229, EC 6.2.1.13). Catalysed by acetate---CoA ligase (ADP-forming): S1361_17680.
- Acetate <=> Acetyl adenylate. ATP + Acetate <=> Diphosphate + Acetyl adenylate (R00316, EC 6.2.1.1). Catalysed by acetyl-CoA synthetase: acsA2, acsA3.
- Acetyl adenylate <=> Acetyl-CoA. Acetyl adenylate + CoA <=> AMP + Acetyl-CoA (R00236, EC 6.2.1.1). Catalysed by acetyl-CoA synthetase: acsA2, acsA3.
- Acetaldehyde <=> Acetate. Acetaldehyde + NAD+ + H2O <=> Acetate + NADH + H+ (R00710, EC 1.2.1.3). Catalysed by aldehyde dehydrogenase (NAD+): ald1, alkH, S1361_09435, geoB1, yfmT, aldA.
- Acetaldehyde <=> Acetate. Acetaldehyde + NADP+ + H2O <=> Acetate + NADPH + H+ (R00711, EC 1.2.1.-). Catalysed by aldehyde dehydrogenase: thcA (S1361_06045).
- Acetyl phosphate <=> Acetate. Acetyl phosphate + H2O <=> Acetate + Orthophosphate (R00317, EC 3.6.1.7). Catalysed by acylphosphatase: acyP (S1361_27790).
- Pyruvate <=> Acetyl-CoA. Acetyl-CoA + Formate <=> CoA + Pyruvate (R00212, EC 2.3.1.54). Catalysed by formate C-acetyltransferase: pflB (S1361_31815).
- Pyruvate <=> L-Cysteine. L-Cysteine + H2O <=> Hydrogen sulfide + Pyruvate + Ammonia (R00782, EC 4.4.1.1, 4.4.1.28). Catalysed by cystathionine gamma-lyase: mdeA2; L-cysteine desulfidase: sbnA1.
- L-Cystine <=> Thiocysteine. L-Cystine + H2O <=> Pyruvate + Ammonia + Thiocysteine (R02408, EC 4.4.1.1). Catalysed by cystathionine gamma-lyase: mdeA2.
- L-Cysteate <=> 3-Sulfopyruvate. L-Cysteate + 2-Oxoglutarate <=> 3-Sulfopyruvate + L-Glutamate (R02433, EC 2.6.1.1). Catalysed by aspartate aminotransferase: S1361_23285, aspC2.
- D-Alanine <=> D-Alanyl-D-alanine. ATP + 2 D-Alanine <=> ADP + Orthophosphate + D-Alanyl-D-alanine (R01150, EC 6.3.2.4). Catalysed by D-alanine-D-alanine ligase: ddl (S1361_27670).
- Pyruvate <=> Mercaptopyruvate. Mercaptopyruvate + Thioredoxin <=> Hydrogen sulfide + Pyruvate + Thioredoxin disulfide (R03105, EC 2.8.1.2). Catalysed by thiosulfate/3-mercaptopyruvate sulfurtransferase: S1361_18700, sseA (S1361_29030).
- D-Cysteine <=> Pyruvate. D-Cysteine + H2O <=> Hydrogen sulfide + Ammonia + Pyruvate (R01874, EC 4.4.1.15). Catalysed by D-cysteine desulfhydrase: dcyD2 (S1361_34965).
- Pyruvate <=> Acetate. Pyruvate + Ubiquinone + H2O <=> Acetate + Ubiquinol + CO2 (R03145, EC 1.2.5.1). Catalysed by pyruvate dehydrogenase (quinone): ydaP (S1361_32460).
- 3-Sulfinylpyruvate <=> 3-Sulfino-L-alanine. 3-Sulfino-L-alanine + 2-Oxoglutarate <=> 3-Sulfinylpyruvate + L-Glutamate (R02619, EC 2.6.1.1). Catalysed by aspartate aminotransferase: S1361_23285, aspC2.
- L-Cysteine + [Enzyme]-cysteine <=> [Enzyme]-S-sulfanylcysteine. [Enzyme]-cysteine + L-Cysteine <=> [Enzyme]-S-sulfanylcysteine + L-Alanine (R07460, EC 2.8.1.7). Catalysed by cysteine desulfurase: iscS1 (S1361_11850), iscS2 (S1361_27180).
- 3-Sulfino-L-alanine <=> Hypotaurine. 3-Sulfino-L-alanine <=> Hypotaurine + CO2 (R02466, EC 4.1.1.15). Catalysed by glutamate decarboxylase: gadB.
- Taurine <=> L-Cysteate. L-Cysteate <=> Taurine + CO2 (R01682, EC 4.1.1.15). Catalysed by glutamate decarboxylase: gadB.
- Taurine <=> Sulfoacetaldehyde. Taurine + 2-Oxoglutarate <=> Sulfoacetaldehyde + L-Glutamate (R01684, EC 2.6.1.55). Catalysed by taurine---2-oxoglutarate transaminase: tpa1.
- Mercaptopyruvate <=> L-Cysteine. L-Cysteine + 2-Oxoglutarate <=> Mercaptopyruvate + Glutamate (R00896, EC 2.6.1.1). Catalysed by aspartate aminotransferase: S1361_23285, aspC2.
- Phosphoenolpyruvate <=> Pyruvate. Nucleoside triphosphate + Pyruvate <=> NDP + Phosphoenolpyruvate (R02320, EC 2.7.1.40). Catalysed by pyruvate kinase: pyk1, pyk2.
- Phosphoenolpyruvate <=> Enolpyruvoyl-2-diphospho-5'-guanosine. Phosphoenolpyruvate + GTP <=> Enolpyruvoyl-2-diphospho-5'-guanosine + Diphosphate (R12646, EC 2.7.7.105). Catalysed by 2-phospho-L-lactate/phosphoenolpyruvate guanylyltransferase: cofC.
- Enolpyruvoyl-2-diphospho-5'-guanosine <=> Dehydro coenzyme F420-0. Enolpyruvoyl-2-diphospho-5'-guanosine + 7,8-Didemethyl-8-hydroxy-5-deazariboflavin <=> GMP + Dehydro coenzyme F420-0 (R12648, EC 2.7.8.28). Catalysed by LPPG:FO 2-phospho-L-lactate transferase: cofD.
- Dehydro coenzyme F420-0 <=> Coenzyme F420-0. Coenzyme F420-0 + FMN <=> Dehydro coenzyme F420-0 + Reduced FMN (R12720, EC 1.3.8.17). Catalysed by dehydro coenzyme F420 reductase / coenzyme F420-0:L-glutamate ligase / coenzyme F420-1:gamma-L-glutamate ligase: fbiB.
- Oxaloacetate <=> L-Aspartate. L-Aspartate + H2O + Oxygen <=> Oxaloacetate + Ammonia + Hydrogen peroxide (R00357, EC 1.4.3.16). Catalysed by L-aspartate oxidase: nadB1.
- 2-Oxoglutarate <=> Succinyl-CoA. 2-Oxoglutarate + CoA + NAD+ <=> Succinyl-CoA + CO2 + NADH + H+ (R08549, EC 1.2.1.105). Catalysed by dihydrolipoyl dehydrogenase: pdhD, lpd; multifunctional 2-oxoglutarate metabolism enzyme: kgd.

Name of this pathway: Metabolic pathways - Streptomyces cyanogenus
KEGG pathway scyg01100
